Organism: Homo sapiens
Category: Metabolic

Summary
A triglyceride (TG, triacylglycerol, TAG, or triacylglyceride) is an ester derived from glycerol and three fatty acids. Triglycerides are the main constituents of body fat in humans and other animals, as well as vegetable fat. They are also present in the blood to enable the bidirectional transference of adipose fat and blood glucose from the liver, and are a major component of human skin oils. (Wikipedia) De novo biosynthesis of triglycerides is also known as the phosphatidic acid pathway, and it is mainly associated with the liver and adipose tissue. All membrane-localized enzymes are coloured dark green in the image. First, dihydroxyacetone phosphate (or glycerone phosphate) from glycolysis is used by the cytosolic enzyme glycerol-3-phosphate dehydrogenase [NAD(+)] to synthesize sn-glycerol 3-phosphate. Second, the mitochondrial outer membrane enzyme glycerol-3-phosphate acyltransferase esterifies an acyl-group to the sn-1 position of sn-glycerol 3-phosphate to form 1-acyl-sn-glycerol 3-phosphate (lysophosphatidic acid or LPA). The next three steps are localized to the endoplasmic reticulum membrane. The enzyme 1-acyl-sn-glycerol-3-phosphate acyltransferase converts LPA into phosphatidic acid (1,2-diacyl-sn-glycerol 3-phosphate) by esterifying an acyl-group to the sn-2 position of the glycerol backbone. Next, magnesium-dependent phosphatidate phosphatase catalyzes the conversion of phosphatidic acid into diacylglycerol. Last, the enzyme diacylglycerol O-acyltransferase synthesizes triacylglycerol from diacylglycerol and a fatty acyl-CoA.

Reactions
1. NADH + Dihydroxyacetone phosphate + Hydrogen Ion => NAD + Glycerol 3-phosphate; catalyst: Glycerol-3-phosphate dehydrogenase [NAD(+)], cytoplasmic (GPD1)
2. Glycerol 3-phosphate + Erucoyl-CoA => Coenzyme A + LPA(22:1(13Z)/0:0); catalyst: Glycerol-3-phosphate acyltransferase 1, mitochondrial (GPAM)
3. LPA(22:1(13Z)/0:0) + Eicosapentaenoyl-CoA => Coenzyme A + PA(22:1(13Z)/20:5(5Z,8Z,11Z,14Z,17Z)); catalyst: 1-acyl-sn-glycerol-3-phosphate acyltransferase alpha (AGPAT1)
4. PA(22:1(13Z)/20:5(5Z,8Z,11Z,14Z,17Z)) + Water => DG(22:1(13Z)/20:5(5Z,8Z,11Z,14Z,17Z)/0:0) + Phosphate; catalyst: Phosphatidate phosphatase LPIN1 (LPIN1)
5. Nervonoyl-CoA + DG(22:1(13Z)/20:5(5Z,8Z,11Z,14Z,17Z)/0:0) => Coenzyme A + TG(22:1(13Z)/20:5(5Z,8Z,11Z,14Z,17Z)/24:1(15Z)); catalyst: Diacylglycerol O-acyltransferase 1 (DGAT1)

Linked pathways
Glycolysis via Dihydroxyacetone phosphate

Proteins
Glycerol-3-phosphate acyltransferase 1, mitochondrial (GPAM, Q9HCL2); Glycerol-3-phosphate dehydrogenase [NAD(+)], cytoplasmic (GPD1, P21695); 1-acyl-sn-glycerol-3-phosphate acyltransferase alpha (AGPAT1, Q99943); Diacylglycerol O-acyltransferase 1 (DGAT1, O75907); Phosphatidate phosphatase LPIN1 (LPIN1, Q14693)

Metabolites
Coenzyme A; DG(22:1(13Z)/20:5(5Z,8Z,11Z,14Z,17Z)/0:0); Dihydroxyacetone phosphate; Eicosapentaenoyl-CoA; Erucoyl-CoA; Glycerol 3-phosphate; Hydrogen Ion; LPA(22:1(13Z)/0:0); NAD; NADH; Nervonoyl-CoA; PA(22:1(13Z)/20:5(5Z,8Z,11Z,14Z,17Z)); Phosphate; TG(22:1(13Z)/20:5(5Z,8Z,11Z,14Z,17Z)/24:1(15Z)); Water

References
PMID 18238778, PMID 21873652, PMID 16214399, PMID 8944226, PMID 24549054, PMID 7772607, PMID 14702039, PMID 17974005

Pathway: De Novo Triacylglycerol Biosynthesis TG(22:1(13Z)/20:5(5Z,8Z,11Z,14Z,17Z)/24:1(15Z)) (SMP0023736, PW024611)